One subsystem of Streptococcus thermophilus CNRZ1066 (ModelSEED/ProjectNotebooks), a genome-scale metabolic model of Streptococcus thermophilus CNRZ1066: 3 reactions and 3 genes.
The model file names no subsystems; reactions are grouped by the subsystem or pathway that their identifiers have in BiGG, VMH, KEGG or MetaCyc, so a group may be only a fragment of its pathway.

1. L-Glutamate racemase, EC 5.1.1.3
   L-Glutamate <=> D-Glutamate  (cytosol)
   Genes: peg_721

2. UDP-N-acetylmuramoyl-L-alanine:D-glutamate ligase(ADP-forming), EC 6.3.2.9
   UDP-N-acetylmuramoyl-L-alanine + ATP + D-Glutamate => UDP-N-acetylmuramoyl-L-alanyl-D-glutamate + Phosphate + ADP + H+  (cytosol)
   Genes: peg_748

3. UDP-N-acetylmuramate:L-alanine ligase (ADP-forming), EC 6.3.2.8
   L-Alanine + ATP + UDP-MurNAc => UDP-N-acetylmuramoyl-L-alanine + Phosphate + ADP + H+  (cytosol)
   Genes: peg_620

Genes: peg_721, peg_620, peg_748

Subsystem: D-Glutamine and D-glutamate metabolism